One subsystem of Generated by homology with MetaCyc database (JunGeng/Microbiota-D3), a genome-scale metabolic model of Roseburia hominis: 3 reactions and 2 genes.

reaction | equation | compartment | EC | gene rule | PMID
(R)3-hydroxydecenoyl-[acp]-[acyl-carrier protein]hydro-lyase (trans-Delta2-decenoyl-[acyl-carrier-protein]-forming);(R)-3-hydroxydecanoyl-[acp] dehydratase;(3R)-3-hydroxydecanoyl-[acyl-carrier protein] dehydratase;3-hydroxydecanoyl-[acp] dehydrase;(3R)-3-hydroxydecanoyl-[acp] dehydratase;3-hydroxydecanoyl-[acyl-carrier-protein] dehydratase | (R)-3-Hydroxydecanoyl-[acyl-carrier protein] => O-(S-2E-decenoylpantetheine-4'-phosphoryl)-L-serine residue + H2O | system | 2.3.1.86, 2.3.1.85, 4.2.1.59 | WP_014080885.1 | -
trans-2-decenoyl-ACP isomerase;(2E)-dec-2-enoyl-[acp] isomerase;trans-2-decenoyl-[acyl-carrier-protein] isomerase;trans-2-decenoyl-[acyl-carrier protein] isomerase | O-(S-2E-decenoylpantetheine-4'-phosphoryl)-L-serine residue <=> Cis-delta-3-decenoyl-ACPs | system | 5.3.3.14 | WP_014080885.1 | -
3-oxo-cis-Delta5-dodecenoyl-[acp] reductase | NADPH + H+ + O-[S-3-oxo-(5Z-dodecenoylpantetheine)-4'-phosphoryl]-L-serine residue => NADP+ + O-[S-(3R)-hydroxy-(5Z)-dodecenoylpantetheine-4'-phosphoryl]-L-serine residue | system | 1.1.1.100 | WP_014080887.1 | -

Genes: WP_014080885.1, WP_014080887.1

Subsystem: (5Z)-dodecenoate biosynthesis I